bin_101 (hariszaf/microbetag): Transport of unknown mechanism
Organism: an organism or community that the file does not name
3 reactions.
The model file names no subsystems; reactions are grouped by the subsystem or pathway that their identifiers have in BiGG, VMH, KEGG or MetaCyc, so a group may be only a fragment of its pathway.

Boundary reactions, extracellular space, leaves the system: Acetamide; Hydroxylamine.

Boundary reactions, cytosol, leaves the system: Isobutyric acid.